One subsystem of Alcanivorax-pacificus (paromita98/RECONSTRUCTION-OF-GENOME-SCALE-METABOLIC-MODEL), a genome-scale metabolic model of Isoalcanivorax pacificus: 48 reactions and 9 genes.

reaction | equation | compartment | EC | gene rule | PMID
(3R)-3-Hydroxybutanoyl-[acyl-carrier-protein] hydro-lyase | (R)-3-Hydroxybutanoyl-[acyl-carrier protein] => H2O + But-2-enoyl-[acyl-carrier protein] | cytosol | 4.2.1.59, 4.2.1.58, 4.2.1.60, 4.2.1.61 | NZ_CP004387_1_2736362_2735931 or NZ_CP004387_1_2795094_2795603 | -
3-hydroxyacyl-[acyl-carrier-protein] dehydratase (n-C4:0) | (R)-3-Hydroxyacyl-[acyl-carrier protein] <=> H2O + But-2-enoyl-[acyl-carrier protein] | cytosol | 4.2.1.59, 4.2.1.58, 4.2.1.60, 4.2.1.61 | NZ_CP004387_1_2736362_2735931 or NZ_CP004387_1_2795094_2795603 | -
(3R)-3-Hydroxybutanoyl-[acyl-carrier-protein] hydro-lyase | D-3-Hydroxyhexanoyl-[acp] <=> H2O + (2E)-Hexenoyl-[acp] | cytosol | 2.3.1.86 | NZ_CP004387_1_1498145_1499656 or NZ_CP004387_1_2578796_2577306 or NZ_CP004387_1_2736362_2735931 or NZ_CP004387_1_2795094_2795603 or NZ_CP004387_1_4140380_4138749 | -
Hexanoyl-[acyl-carrier protein]:oxoacyl- and enoyl-reducing and thioester-hydrolysing) | H+ + NADPH + (2E)-Hexenoyl-[acp] => NADP + Hexanoyl-ACP | cytosol | 2.3.1.86, 2.3.1.85 | NZ_CP004387_1_1498145_1499656 or NZ_CP004387_1_2188191_2188967 or NZ_CP004387_1_2578796_2577306 or NZ_CP004387_1_4140380_4138749 | -
hexanoyl-[acyl-carrier protein]:malonyl-[acyl-carrier-protein] C-acyltransferase (decarboxylating) | H+ + Hexanoyl-ACP + Malonyl-acyl-carrierprotein- => CO2 + 3-oxooctanoyl-acp + ACP | cytosol | 2.3.1.86 | NZ_CP004387_1_1498145_1499656 or NZ_CP004387_1_1880070_1881305 or NZ_CP004387_1_2578796_2577306 or NZ_CP004387_1_2795694_2796902 or NZ_CP004387_1_4140380_4138749 | -
(3R)-3-Hydroxyoctanoyl-[acyl-carrier-protein]:NADP+ oxidoreductase | NADP + (R)-3-Hydroxyoctanoyl-[acyl-carrier protein] <=> H+ + NADPH + 3-oxooctanoyl-acp | cytosol | 2.3.1.86 | NZ_CP004387_1_1498145_1499656 or NZ_CP004387_1_1878722_1879459 or NZ_CP004387_1_2578796_2577306 or NZ_CP004387_1_4140380_4138749 | -
(3R)-3-Hydroxypalmitoyl-[acyl-carrier-protein] hydro-lyase | R-3-hydroxypalmitoyl-acyl-carrierprotein- <=> H2O + (2E)-Hexadecenoyl-[acp] | cytosol | 2.3.1.86 | NZ_CP004387_1_1498145_1499656 or NZ_CP004387_1_2578796_2577306 or NZ_CP004387_1_2736362_2735931 or NZ_CP004387_1_2795094_2795603 or NZ_CP004387_1_4140380_4138749 | -
trans hexadecenoyl-[acp] reductase (NADPH, B-specific) | H+ + NADPH + (2E)-Hexadecenoyl-[acp] <=> NADP + Palmitoyl-ACP | cytosol | 1.3.1.39, 1.3.1.10 | NZ_CP004387_1_2188191_2188967 | -
3-oxoacyl-[acyl-carrier-protein] synthase (n-C18:0) | H+ + Malonyl-acyl-carrierprotein- + Palmitoyl-ACP => CO2 + ACP + 3-Oxooctadecanoyl-[acyl-carrier protein] | cytosol | 2.3.1.179, 2.3.1.41 | NZ_CP004387_1_1880070_1881305 or NZ_CP004387_1_2795694_2796902 | -
3-oxoacyl-[acyl-carrier-protein] reductase (n-C18:0) | H+ + NADPH + 3-Oxooctadecanoyl-[acyl-carrier protein] <=> NADP + R-3-Hydroxyoctadecanoyl-acyl-carrierprotein- | cytosol | 1.1.1.100 | NZ_CP004387_1_1878722_1879459 | -
3-hydroxyacyl-[acyl-carrier-protein] dehydratase (n-C18:0) | R-3-Hydroxyoctadecanoyl-acyl-carrierprotein- => H2O + trans-octadec-2-enoyl-[acyl-carrier protein] | cytosol | 4.2.1.59, 4.2.1.58, 4.2.1.60, 4.2.1.61 | NZ_CP004387_1_2736362_2735931 or NZ_CP004387_1_2795094_2795603 | -
(3R)-3-Hydroxybutanoyl-[acyl-carrier-protein] hydro-lyase | (R)-3-Hydroxyoctanoyl-[acyl-carrier protein] => H2O + (2E)-Octenoyl-[acp] | cytosol | 2.3.1.86 | NZ_CP004387_1_1498145_1499656 or NZ_CP004387_1_2578796_2577306 or NZ_CP004387_1_2736362_2735931 or NZ_CP004387_1_2795094_2795603 or NZ_CP004387_1_4140380_4138749 | -
Octanoyl-[acyl-carrier protein]:malonyl-CoA C-acyltransferase(decarboxylating, oxoacyl- and enoyl-reducing and thioester-hydrolysing) | H+ + NADPH + (2E)-Octenoyl-[acp] => NADP + Octanoyl-ACP | cytosol | 2.3.1.86, 2.3.1.85 | NZ_CP004387_1_1498145_1499656 or NZ_CP004387_1_2188191_2188967 or NZ_CP004387_1_2578796_2577306 or NZ_CP004387_1_4140380_4138749 | -
Octanoyl-[acyl-carrier protein]:malonyl-[acyl-carrier-protein] C-acyltransferase (decarboxylating) | H+ + Octanoyl-ACP + Malonyl-acyl-carrierprotein- => CO2 + 3-oxodecanoyl-acp + ACP | cytosol | 2.3.1.86 | NZ_CP004387_1_1498145_1499656 or NZ_CP004387_1_1880070_1881305 or NZ_CP004387_1_2578796_2577306 or NZ_CP004387_1_2795694_2796902 or NZ_CP004387_1_4140380_4138749 | -
(3R)-3-Hydroxydecanoyl-[acyl-carrier-protein]:NADP+ oxidoreductase | H+ + NADPH + 3-oxodecanoyl-acp => NADP + (R)-3-Hydroxydecanoyl-[acyl-carrier protein] | cytosol | 2.3.1.86 | NZ_CP004387_1_1498145_1499656 or NZ_CP004387_1_1878722_1879459 or NZ_CP004387_1_2578796_2577306 or NZ_CP004387_1_4140380_4138749 | -
(3R)-3-Hydroxybutanoyl-[acyl-carrier-protein] hydro-lyase | (R)-3-Hydroxydecanoyl-[acyl-carrier protein] <=> H2O + (2E)-Decenoyl-[acp] | cytosol | 2.3.1.86 | NZ_CP004387_1_1498145_1499656 or NZ_CP004387_1_2578796_2577306 or NZ_CP004387_1_2736362_2735931 or NZ_CP004387_1_2795094_2795603 or NZ_CP004387_1_4140380_4138749 | -
(3R)-3-Hydroxypalmitoyl-[acyl-carrier-protein] hydro-lyase | HMA <=> H2O + (2E)-Tetradecenoyl-[acp] | cytosol | 2.3.1.86 | NZ_CP004387_1_1498145_1499656 or NZ_CP004387_1_2578796_2577306 or NZ_CP004387_1_2736362_2735931 or NZ_CP004387_1_2795094_2795603 or NZ_CP004387_1_4140380_4138749 | -
(3R)-3-Hydroxypalmitoyl-[acyl-carrier-protein]:NADP+ oxidoreductase | NADP + R-3-hydroxypalmitoyl-acyl-carrierprotein- <=> H+ + NADPH + 3-oxohexadecanoyl-acp | cytosol | 2.3.1.86 | NZ_CP004387_1_1498145_1499656 or NZ_CP004387_1_1878722_1879459 or NZ_CP004387_1_2578796_2577306 or NZ_CP004387_1_4140380_4138749 | -
(3R)-3-Hydroxyhexanoyl-[acyl-carrier-protein]:NADP+ oxidoreductase | NADP + D-3-Hydroxyhexanoyl-[acp] <=> H+ + NADPH + 3-Oxohexanoyl-[acp] | cytosol | 2.3.1.86 | NZ_CP004387_1_1498145_1499656 or NZ_CP004387_1_1878722_1879459 or NZ_CP004387_1_2578796_2577306 or NZ_CP004387_1_4140380_4138749 | -
(3R)-3-Hydroxybutanoyl-[acyl-carrier protein]:NADP+ oxidoreductase | NADP + (R)-3-Hydroxybutanoyl-[acyl-carrier protein] <=> H+ + NADPH + Acetoacetyl-ACP | cytosol | 2.3.1.86 | NZ_CP004387_1_1498145_1499656 or NZ_CP004387_1_1878722_1879459 or NZ_CP004387_1_2578796_2577306 or NZ_CP004387_1_4140380_4138749 | -
(3R)-3-Hydroxydodecanoyl-[acyl-carrier-protein]:NADP+ oxidoreductase | NADP + D-3-Hydroxydodecanoyl-[acp] <=> H+ + NADPH + 3-oxododecanoyl-acp | cytosol | 2.3.1.86 | NZ_CP004387_1_1498145_1499656 or NZ_CP004387_1_1878722_1879459 or NZ_CP004387_1_2578796_2577306 or NZ_CP004387_1_4140380_4138749 | -
(3R)-3-Hydroxytetradecanoyl-[acyl-carrier-protein]:NADP+ oxidoreductase | NADP + HMA <=> H+ + NADPH + 3-oxotetradecanoyl-acp | cytosol | 2.3.1.86 | NZ_CP004387_1_1498145_1499656 or NZ_CP004387_1_1878722_1879459 or NZ_CP004387_1_2578796_2577306 or NZ_CP004387_1_4140380_4138749 | -
Tetradecanoyl-[acyl-carrier protein]:malonyl-[acyl-carrier-protein] C-acyltransferase (decarboxylating) | H+ + Myristoyl-ACP + Malonyl-acyl-carrierprotein- => CO2 + 3-oxohexadecanoyl-acp + ACP | cytosol | 2.3.1.86 | NZ_CP004387_1_1498145_1499656 or NZ_CP004387_1_1880070_1881305 or NZ_CP004387_1_2578796_2577306 or NZ_CP004387_1_2795694_2796902 or NZ_CP004387_1_4140380_4138749 | -
butyryl-[acyl-carrier protein]:malonyl-[acyl-carrier-protein] C-acyltransferase (decarboxylating) | H+ + Butyryl-ACP + Malonyl-acyl-carrierprotein- => CO2 + 3-Oxohexanoyl-[acp] + ACP | cytosol | 2.3.1.86 | NZ_CP004387_1_1498145_1499656 or NZ_CP004387_1_1880070_1881305 or NZ_CP004387_1_2578796_2577306 or NZ_CP004387_1_2795694_2796902 or NZ_CP004387_1_4140380_4138749 | -
Decanoyl-[acyl-carrier protein]:malonyl-[acyl-carrier-protein] C-acyltransferase (decarboxylating) | H+ + Decanoyl-ACP + Malonyl-acyl-carrierprotein- => CO2 + 3-oxododecanoyl-acp + ACP | cytosol | 2.3.1.86 | NZ_CP004387_1_1498145_1499656 or NZ_CP004387_1_1880070_1881305 or NZ_CP004387_1_2578796_2577306 or NZ_CP004387_1_2795694_2796902 or NZ_CP004387_1_4140380_4138749 | -
Dodecanoyl-[acyl-carrier protein]: malonyl-CoA C-acyltransferase(decarboxylating, oxoacyl- and enoyl-reducing and thioester-hydrolysing) | H+ + NADPH + (2E)-Dodecenoyl-[acp] => NADP + Dodecanoyl-ACP | cytosol | 2.3.1.86, 2.3.1.85 | NZ_CP004387_1_1498145_1499656 or NZ_CP004387_1_2188191_2188967 or NZ_CP004387_1_2578796_2577306 or NZ_CP004387_1_4140380_4138749 | -
dodecanoyl-[acyl-carrier-protein]:malonyl-[acyl-carrier-protein] C-acyltransferase (decarboxylating) | H+ + Dodecanoyl-ACP + Malonyl-acyl-carrierprotein- => CO2 + 3-oxotetradecanoyl-acp + ACP | cytosol | 2.3.1.86 | NZ_CP004387_1_1498145_1499656 or NZ_CP004387_1_1880070_1881305 or NZ_CP004387_1_2578796_2577306 or NZ_CP004387_1_2795694_2796902 or NZ_CP004387_1_4140380_4138749 | -
Acyl-[acyl-carrier protein]:NADP+ oxidoreductase (A-specific) | H+ + NADPH + trans-2,3-Dehydroacyl-[acyl-carrier protein] => NADP + Acyl-[acyl-carrier protein] | cytosol | 1.3.1.39, 1.3.1.10 | NZ_CP004387_1_2188191_2188967 | -
(3R)-3-Hydroxypalmitoyl-[acyl-carrier protein] hydro-lyase | R-3-hydroxypalmitoyl-acyl-carrierprotein- <=> H2O + 2-Hexadecenoyl-[acyl-carrier protein] | cytosol | 4.2.1.59, 4.2.1.58, 4.2.1.60, 4.2.1.61 | NZ_CP004387_1_2736362_2735931 or NZ_CP004387_1_2795094_2795603 | -
3-oxoacyl-[acyl-carrier-protein] synthase (n-C12:1) | H+ + Malonyl-acyl-carrierprotein- + cis-dec-3-enoyl-[acyl-carrier protein] => CO2 + ACP + 3-oxo-cis-dodec-5-enoyl-[acyl-carrier protein] | cytosol | 2.3.1.179, 2.3.1.41 | NZ_CP004387_1_1880070_1881305 or NZ_CP004387_1_2795694_2796902 | -
3-oxoacyl-[acyl-carrier-protein] reductase (n-C12:1) | H+ + NADPH + 3-oxo-cis-dodec-5-enoyl-[acyl-carrier protein] <=> NADP + (R)-3-hydroxy-cis-dodec-5-enoyl-[acyl-carrier protein] | cytosol | 1.1.1.100 | NZ_CP004387_1_1878722_1879459 | -
3-hydroxyacyl-[acyl-carrier-protein] dehydratase (n-C12:1) | (R)-3-hydroxy-cis-dodec-5-enoyl-[acyl-carrier protein] => H2O + trans-3-cis-5-dodecenoyl-[acyl-carrier protein] | cytosol | 4.2.1.59, 4.2.1.58, 4.2.1.60, 4.2.1.61 | NZ_CP004387_1_2736362_2735931 or NZ_CP004387_1_2795094_2795603 | -
3-oxoacyl-[acyl-carrier-protein] synthase (n-C14:1) | H+ + Malonyl-acyl-carrierprotein- + cis-dodec-5-enoyl-[acyl-carrier protein] => CO2 + ACP + 3-oxo-cis-myristol-7-eoyl-[acyl-carrier protein] | cytosol | 2.3.1.179, 2.3.1.41 | NZ_CP004387_1_1880070_1881305 or NZ_CP004387_1_2795694_2796902 | -
3-oxoacyl-[acyl-carrier-protein] reductase (n-C14:1) | H+ + NADPH + 3-oxo-cis-myristol-7-eoyl-[acyl-carrier protein] <=> NADP + (R)-3-hydroxy-cis-myristol-7-eoyl-[acyl-carrier protein] | cytosol | 1.1.1.100 | NZ_CP004387_1_1878722_1879459 | -
3-hydroxyacyl-[acyl-carrier-protein] dehydratase (n-C14:1) | (R)-3-hydroxy-cis-myristol-7-eoyl-[acyl-carrier protein] => H2O + trans-3-cis-7-myristoleoyl-[acyl-carrier protein] | cytosol | 4.2.1.59, 4.2.1.58, 4.2.1.60, 4.2.1.61 | NZ_CP004387_1_2736362_2735931 or NZ_CP004387_1_2795094_2795603 | -
3-oxoacyl-[acyl-carrier-protein] synthase (n-C16:1) | H+ + Malonyl-acyl-carrierprotein- + Tetradecenoyl-ACP => CO2 + ACP + 3-oxo-cis-palm-9-eoyl-[acyl-carrier protein] | cytosol | 2.3.1.179, 2.3.1.41 | NZ_CP004387_1_1880070_1881305 or NZ_CP004387_1_2795694_2796902 | -
3-oxoacyl-[acyl-carrier-protein] reductase (n-C16:1) | H+ + NADPH + 3-oxo-cis-palm-9-eoyl-[acyl-carrier protein] <=> NADP + (R)-3-hydroxy-cis-palm-9-eoyl-[acyl-carrier protein] | cytosol | 1.1.1.100 | NZ_CP004387_1_1878722_1879459 | -
3-hydroxyacyl-[acyl-carrier-protein] dehydratase (n-C16:1) | (R)-3-hydroxy-cis-palm-9-eoyl-[acyl-carrier protein] => H2O + trans-3-cis-9-palmitoleoyl-[acyl-carrier protein] | cytosol | 4.2.1.59, 4.2.1.58, 4.2.1.60, 4.2.1.61 | NZ_CP004387_1_2736362_2735931 or NZ_CP004387_1_2795094_2795603 | -
3-oxoacyl-[acyl-carrier-protein] synthase (n-C18:1) | H+ + Malonyl-acyl-carrierprotein- + Hexadecenoyl-ACP => CO2 + ACP + 3-oxo-cis-vacc-11-enoyl-[acyl-carrier protein] | cytosol | 2.3.1.179, 2.3.1.41 | NZ_CP004387_1_1880070_1881305 or NZ_CP004387_1_2795694_2796902 | -
3-oxoacyl-[acyl-carrier-protein] reductase (n-C18:1) | H+ + NADPH + 3-oxo-cis-vacc-11-enoyl-[acyl-carrier protein] <=> NADP + (R)-3-hydroxy-cis-vacc-11-enoyl-[acyl-carrier protein] | cytosol | 1.1.1.100 | NZ_CP004387_1_1878722_1879459 | -
3-hydroxyacyl-[acyl-carrier-protein] dehydratase (n-C18:1) | (R)-3-hydroxy-cis-vacc-11-enoyl-[acyl-carrier protein] => H2O + trans-3-cis-11-vacceoyl-[acyl-carrier protein] | cytosol | 4.2.1.59, 4.2.1.58, 4.2.1.60, 4.2.1.61 | NZ_CP004387_1_2736362_2735931 or NZ_CP004387_1_2795094_2795603 | -
b-ketoacyl synthetase (Iso-C14:0) | 12 H+ + 8 NADPH + 4 Malonyl-acyl-carrierprotein- + Iso-C6:0 ACP => 4 H2O + 4 CO2 + 8 NADP + 4 ACP + Iso-C14:0 ACP | cytosol | 2.3.1.179, 2.3.1.41 | NZ_CP004387_1_1880070_1881305 or NZ_CP004387_1_2795694_2796902 | -
b-ketoacyl synthetase (Iso-C15:0) | 12 H+ + 8 NADPH + 4 Malonyl-acyl-carrierprotein- + Iso-C7:0 ACP => 4 H2O + 4 CO2 + 8 NADP + 4 ACP + iso-C15:0 ACP | cytosol | 2.3.1.179, 2.3.1.41 | NZ_CP004387_1_1880070_1881305 or NZ_CP004387_1_2795694_2796902 | -
b-ketoacyl synthetase (C15:0) | 15 H+ + 10 NADPH + 5 Malonyl-acyl-carrierprotein- + Fatty Acid (n-C5:0 ACP) => 5 H2O + 5 CO2 + 10 NADP + 5 ACP + pentadecanoyl-ACP (n-C15:0ACP) | cytosol | 2.3.1.179, 2.3.1.41 | NZ_CP004387_1_1880070_1881305 or NZ_CP004387_1_2795694_2796902 | -
b-ketoacyl synthetase (Iso-C16:0) | 15 H+ + 10 NADPH + 5 Malonyl-acyl-carrierprotein- + Iso-C6:0 ACP => 5 H2O + 5 CO2 + 10 NADP + 5 ACP + Iso-C16:0 ACP | cytosol | 2.3.1.179, 2.3.1.41 | NZ_CP004387_1_1880070_1881305 or NZ_CP004387_1_2795694_2796902 | -
b-ketoacyl synthetase (C17:0) | 18 H+ + 12 NADPH + 6 Malonyl-acyl-carrierprotein- + Fatty Acid (n-C5:0 ACP) => 6 H2O + 6 CO2 + 12 NADP + 6 ACP + heptadecanoyl-ACP (n-C17:0ACP) | cytosol | 2.3.1.179, 2.3.1.41 | NZ_CP004387_1_1880070_1881305 or NZ_CP004387_1_2795694_2796902 | -
MALONYL-ACPDECARBOX-RXN | H+ + Malonyl-acyl-carrierprotein- => CO2 + Acetyl-ACP | cytosol | 2.3.1.179, 2.3.1.41 | NZ_CP004387_1_1880070_1881305 or NZ_CP004387_1_2795694_2796902 | -
Acyl-[acyl-carrier-protein]:malonyl-[acyl-carrier-protein] C-acyltransferase (decarboxylating) | H+ + Malonyl-acyl-carrierprotein- + Acetyl-ACP => CO2 + Acetoacetyl-ACP + ACP | cytosol | 2.3.1.86 | NZ_CP004387_1_1498145_1499656 or NZ_CP004387_1_1880070_1881305 or NZ_CP004387_1_2578796_2577306 or NZ_CP004387_1_2795694_2796902 or NZ_CP004387_1_4140380_4138749 | -

Subsystem: octanoyl-[acyl-carrier protein] biosynthesis (mitochondria, yeast)